Aminoacyl-tRNA biosynthesis in Propionibacterium acnes 266
Subsystem of Path2Models BMID000000142828, a genome-scale metabolic model of Propionibacterium acnes 266. It holds 23 reactions and 26 genes.
The model assigns no subsystems; reactions are grouped by the KEGG pathway of their KEGG reaction, so a group may be only a fragment of its pathway. Arrows are two-way because the pipeline did not curate directions.

reaction | equation | compartment | EC | gene rule | PMID
MNXR55425_i: 10-Formyltetrahydrofolate:L-methionyl-tRNA N-formyltransferase | (6S)-5,6,7,8-tetrahydrofolate + N-formylmethionyl-tRNA(fMet) <-> 10-formyltetrahydrofolate(2-) + Met-tRNA(Met) | intracellular | 2.1.2.9 | PAZ_c12440 | -
MNXR48613_i: L-Methionine:tRNAMet ligase (AMP-forming) | H(+) + diphosphate(3-) + AMP + Met-tRNA(Met) <-> ATP + L-methionine zwitterion + tRNA(Met) | intracellular | 6.1.1.10 | PAZ_c18000 | -
MNXR55176_i: L-Cysteine:tRNA(Cys) ligase (AMP-forming) | H(+) + ATP + L-cysteine zwitterion + tRNA(Cys) <-> diphosphate(3-) + AMP + L-cysteinyl-tRNA(Cys) | intracellular | 6.1.1.16 | PAZ_c03970 | -
MNXR48752_i: L-glutamate:tRNA(Glu) ligase (AMP-forming) | ATP + L-glutamate + tRNA(Glu) <-> diphosphate(3-) + AMP + L-glutamyl-tRNA(Glu) | intracellular | 6.1.1.17, 6.1.1.24 | PAZ_c14550 or PAZ_c19440 | -
MNXR59559_i: Glu-tRNA(Gln):L-glutamine amido-ligase(ADP-forming) | H2O + ATP + L-glutamine zwitterion + L-glutamyl-tRNA(Glu) <-> 2 H(+) + ADP + L-glutamate + Gln-tRNA(Gln) + phosphate | intracellular | 6.3.5.7 | PAZ_c11710 or PAZ_c11720 or PAZ_c11730 | -
MNXR35885_i: L-Glutamine:tRNA(Gln) ligase (AMP-forming) | H(+) + diphosphate(3-) + AMP + Gln-tRNA(Gln) <-> ATP + L-glutamine zwitterion + tRNA(Gln) | intracellular | 6.1.1.18 | PAZ_c19450 | -
MNXR36000_i: Asp-tRNA(Asn):L-glutamine amido-ligase (ADP-forming) | H2O + ATP + L-glutamine zwitterion + L-aspartyl-tRNA(Asn) <-> 2 H(+) + ADP + L-glutamate + Asn-tRNA(Asn) + phosphate | intracellular | 6.3.5.6 | PAZ_c11710 or PAZ_c11720 or PAZ_c11730 | -
MNXR48610_i: L-Isoleucine:tRNA(Ile) ligase (AMP-forming) | H(+) + diphosphate(3-) + AMP + L-isoleucyl-tRNA(Ile) <-> L-isoleucine zwitterion + ATP + tRNA(Ile) | intracellular | 6.1.1.5 | PAZ_c02370 | -
MNXR48609_i: L-Histidine:tRNA(His) ligase (AMP-forming) | H(+) + diphosphate(3-) + AMP + L-histidyl-tRNA(His) <-> L-histidine zwitterion + ATP + tRNA(His) | intracellular | 6.1.1.21 | PAZ_c12180 | -
MNXR48614_i: L-Phenylalanine:tRNA(Ala) ligase (AMP-forming) | H(+) + diphosphate(3-) + AMP + L-phenylalanyl-tRNA(Phe) <-> ATP + tRNA(Phe) + L-phenylalanine | intracellular | 6.1.1.20 | PAZ_c14830 or PAZ_c14840 | -
MNXR48603_i: L-Arginine:tRNA(Arg) ligase (AMP-forming) | 2 H(+) + diphosphate(3-) + AMP + Arg-tRNA(Arg) <-> ATP + L-argininium(1+) + tRNA(Arg) | intracellular | 6.1.1.19 | PAZ_c22070 | -
MNXR48608_i: glycine:tRNA(Gly) ligase (AMP-forming) | H(+) + diphosphate(3-) + AMP + glycyl-tRNA(Gly) <-> glycine + ATP + tRNA(Gly) | intracellular | 6.1.1.14 | PAZ_c09840 | -
MNXR55086_i: L-Aspartate:tRNA(Asp) ligase (AMP-forming) | ATP + L-aspartate(1-) + tRNA(Asp) <-> diphosphate(3-) + AMP + L-aspartyl-tRNA(Asn) | intracellular | 6.1.1.12, 6.1.1.23 | PAZ_c12240 | -
MNXR48615_i: L-Serine:tRNA(Ser) ligase (AMP-forming) | H(+) + diphosphate(3-) + AMP + L-seryl-tRNA(Ser) <-> ATP + L-serine + tRNA(Ser) | intracellular | 6.1.1.11 | PAZ_c23080 | -
MNXR60695_i: L-serine:tRNASec ligase (AMP-forming) | H(+) + ATP + L-serine + tRNA(Sec) <-> diphosphate(3-) + AMP + L-seryl-tRNA(Sec) | intracellular | 6.1.1.11 | PAZ_c23080 | -
MNXR50045_i: L-Valine:tRNAVal ligase (AMP-forming) | H(+) + diphosphate(3-) + AMP + L-valyl-tRNA(Val) <-> L-valine zwitterion + ATP + tRNA(Val) | intracellular | 6.1.1.9 | PAZ_c16560 | -
MNXR39686_i: L-Alanine:tRNA(Ala) ligase (AMP-forming) | H(+) + diphosphate(3-) + AMP + Ala-tRNA(Ala) <-> ATP + L-alanine zwitterion + tRNA(Ala) | intracellular | 6.1.1.7 | PAZ_c12270 | -
MNXR55679_i: L-Lysine:tRNALys ligase (AMP-forming) | H(+) + ATP + L-lysinium(1+) + MNXM95609 <-> diphosphate(3-) + AMP + L-lysyl-tRNA(Lys) | intracellular | 6.1.1.6 | PAZ_c01940 or PAZ_c16770 | -
MNXR48611_i: L-Leucine:tRNA(Leu) ligase (AMP-forming) | H(+) + diphosphate(3-) + AMP + Leu-tRNA(Leu) <-> L-leucine zwitterion + ATP + tRNA(Leu) | intracellular | 6.1.1.4 | PAZ_c09290 | -
MNXR48616_i: L-Threonine:tRNA(Thr) ligase (AMP-forming) | H(+) + diphosphate(3-) + AMP + L-threonyl-tRNA(Thr) <-> L-threonine zwitterion + ATP + tRNA(Thr) | intracellular | 6.1.1.3 | PAZ_c11250 | -
MNXR48617_i: L-Tryptophan -tRNA(Trp) ligase (AMP-forming) | H(+) + diphosphate(3-) + AMP + L-tryptophyl-tRNA(Trp) <-> ATP + tRNA(Trp) + L-tryptophan zwitterion | intracellular | 6.1.1.2 | PAZ_c13870 | -
MNXR39679_i: L-Tyrosine:tRNA(Tyr) ligase (AMP-forming) | H(+) + diphosphate(3-) + AMP + L-tyrosyl-tRNA(Tyr) <-> ATP + L-tyrosine zwitterion + tRNA(Tyr) | intracellular | 6.1.1.1 | PAZ_c14790 | -
MNXR39691_i: L-proline:tRNA(Pro) ligase (AMP-forming) | H(+) + diphosphate(3-) + AMP + L-prolyl-tRNA(Pro) <-> L-proline + ATP + tRNA(Pro) | intracellular | 6.1.1.15 | PAZ_c15860 | -

Genes: PAZ_c12440, PAZ_c14550, PAZ_c19440, PAZ_c02370, PAZ_c12180, PAZ_c14830, PAZ_c14840, PAZ_c22070, PAZ_c19450, PAZ_c03970, PAZ_c09840, PAZ_c12240, PAZ_c23080, PAZ_c18000, PAZ_c16560, PAZ_c12270, PAZ_c01940, PAZ_c16770, PAZ_c09290, PAZ_c11250, PAZ_c13870, PAZ_c14790, PAZ_c15860, PAZ_c11710, PAZ_c11720, PAZ_c11730